ELEG2014-04.16 (LewisLabUCSD/celegans_reconciliation): sphingolipid metabolism
Organism: an organism or community that the file does not name
20 reactions and 28 genes.

- a cerebroside + H2O <-> a sphingosine-containing ceramide + galactose in the cytosol. Galactosylceramidase (EC 3.2.1.46), encoded by C29E4.10.
- a D-glucosyl-N-acylsphingosine + H2O <-> a sphingosine-containing ceramide + a ceramide + Beta-D-glucose in the cytosol. Glucosylceramidase (EC 3.2.1.45), encoded by (F11E6.1) or (C33C12.3) or (R08F11.1) or (Y4C6B.6) or (C33C12.8).
- a sphingosine-containing ceramide + phosphoryl-choline + H+ -> a sphingomyelin + H2O in the cytosol. Sphingomyelin phosphodiesterase (EC 3.1.4.12), encoded by (asm-3) or (asm-2) or (asm-1).
- UDP-D-glucose + a sphingosine-containing ceramide + H+ -> UDP + a D-glucosyl-N-acylsphingosine in the cytosol. ceramide glucosyltransferase (EC 2.4.1.80), encoded by (cgt-3) or (cgt-2) or (cgt-1).
- a sphingosine-containing ceramide + ATP -> ceramide 1-phosphate + ADP in the cytosol. Ceramide kinase (EC 2.7.1.138), encoded by T10B11.2.
- a sphingosine-containing ceramide + H2O + H+ -> sphingosine + a carboxylate in the cytosol. Ceramidase (EC 3.5.1.23), encoded by (F27E5.1) or (asah-1).
- an acyl-CoA + sphingosine -> a sphingosine-containing ceramide + CoA in the cytosol. Sphingosine N-acyltransferase (EC 2.3.1.24), encoded by (lagr-1) or (hyl-1) or (hyl-2).
- a sphingosine-containing ceramide + a phosphatidylcholine -> a sphingomyelin + a 1,2-diacylglycerol in the cytosol. Sphingomyelin synthase (EC 2.7.8.27), encoded by (sms-3) or (sms-2) or (sms-1).
- sphingosine + ATP -> 2 H+ + sphingosine-1-phosphate + ADP in the cytosol. SPHK21_c (EC 2.7.1.91), encoded by sphk-1.
- sphingosine-1-phosphate + H2O -> sphingosine + phosphate in the cytosol. sphinganine 1-phosphatase (EC 3.1.3.4), no gene assigned.
- sphingosine-1-phosphate -> 2-trans-Hexadecenal + phosphoryl-ethanolamine in the cytosol. RXN3DJ_11230_c (EC 4.1.2.27), encoded by (tag-38) or (spl-1).
- H+ + NADPH + 2-trans-Hexadecenal -> NADP+ + palmitaldehyde in the cytosol. 2-hexadecenal reductase (EC 1.3.1.27), no gene assigned.
- phosphoryl-ethanolamine + palmitaldehyde -> sphinganine 1-phosphate in the cytosol. RXN909_156_c (EC 4.1.2.27), encoded by (tag-38) or (spl-1).
- a D-glucosyl-N-acylsphingosine + H2O <-> a sphingosine-containing ceramide + a ceramide + Beta-D-glucose in the mitochondrion. Glucosylceramidase (EC 3.2.1.45), encoded by (Y105E8A.10) or (R08F11.1).
- H+ + L-serine + palmitoyl-CoA -> CO2 + 3-dehydrosphinganine + CoA in the cytosol. Serine C-palmitoyltransferase (EC 2.3.1.50), encoded by (sptl-3 and sptl-1) or (sptl-2 and sptl-1).
- H+ + NADPH + 3-dehydrosphinganine -> a sphinganine (C18) + NADP+ in the cytosol. 3-dehydrosphinganine reductase (EC 1.1.1.102), no gene assigned.
- a sphinganine (C18) + an acyl-CoA -> a dihydroceramide + CoA in the cytosol. RXN3DJ_118_c, encoded by (lagr-1) or (hyl-2) or (hyl-1).
- a dihydroceramide -> a sphingosine-containing ceramide in the cytosol. RXN3DJ_11100_c, no gene assigned.
- a D-glucosyl-N-acylsphingosine + H2O <-> a sphingosine-containing ceramide + a ceramide + Beta-D-glucose in the nucleus. Glucosylceramidase (EC 3.2.1.45), encoded by Y105E8A.10.
- UDP-D-glucose + a sphingosine-containing ceramide + H+ -> UDP + a D-glucosyl-N-acylsphingosine in the nucleus. ceramide glucosyltransferase (EC 2.4.1.80), encoded by cgt-1.